One subsystem of 126385.6 (emmamglass/ProbioticsAndWomensHealth), a genome-scale metabolic model of Providencia alcalifaciens: 6 reactions and 9 genes.
The model file names no subsystems; reactions are grouped by the subsystem or pathway that their identifiers have in BiGG, VMH, KEGG or MetaCyc, so a group may be only a fragment of its pathway.
Gene identifiers with a prefix, such as dia:Dtpsy_1592, appear to be sequence matches in KEGG and can belong to other species.

reaction | equation | compartment | EC | gene rule | PMID
cis-1,3-Dichloropropene chlorohydrolase | cis-1,3-Dichloropropene + H2O ⇌ H+ + Cl- + cis-3-Chloro-2-propene-1-ol | cytosol | 3.8.1.5 | dia:Dtpsy_1592 | -
1,2-Dichloroethane halidohydrolase | Dutch liquid + H2O ⇌ 2-Chloroethanol + H+ + Cl- | cytosol | 3.8.1.5 | dia:Dtpsy_1592 | -
trans-1,3-Dichloropropene chlorohydrolase | trans-1,3-Dichloropropene + H2O ⇌ trans-3-Chloro-2-propene-1-ol + H+ + Cl- | cytosol | 3.8.1.5 | dia:Dtpsy_1592 | -
2-Chloroethanol:Cytochrome C Oxidoreductase | Pyrroloquinoline-quinone + 2-Chloroethanol → 2-Chloroethanal + PQQH2 | cytosol | 1.1.2.8 | psz:PSTAB_2150 | -
cis-3-Chloro-2-propene-1-ol:NAD+ oxidoreductase | cis-3-Chloro-2-propene-1-ol + NAD ⇌ cis-3-Chloroallyl aldehyde + NADH + H+ | cytosol | 1.1.1.1 | bul:BW21_1944 or rpus:CFBP5875_06590 or efd:EFD32_0104 or lfu:HR49_11570 or pala:CO695_14160 | -
Reduced Ferredoxin:Acetylene Oxidoreductase (Atp-Hydrolysing) | Ethyne + H2O + ATP + H+ + Reducedferredoxin ⇌ Ethylene + ADP + Phosphate + Oxidizedferredoxin | cytosol | 1.18.6.1 | mok:Metok_0807 or dku:Desku_2205 | -

Subsystem: Chloroalkane and chloroalkene degradation